40324.967 (emmamglass/ProbioticsAndWomensHealth): Vitamin B6 metabolism
Organism: Stenotrophomonas maltophilia
14 reactions and 13 genes.
The model file names no subsystems; reactions are grouped by the subsystem or pathway that their identifiers have in BiGG, VMH, KEGG or MetaCyc, so a group may be only a fragment of its pathway.
The model names genes by KEGG entries, such as dko:I596_2873. These are probably homologs, not this organism's own genes.

1. 2.7.1.35 (Plastidal) (rxn38692_c), EC 2.7.1.-
   Pyridoxol + ATP ⇌ Pyridoxine phosphate + ADP + H+  (cytosol)
   Genes: dko:I596_2873 or sml:Smlt1997

2. 1.4.3.5 (Plastidal) (rxn38693_c)
   O2 + Pyridoxine phosphate → Pyridoxal phosphate + H2O2  (cytosol)
   Genes: sml:Smlt3616

3. Rxnbwi-11.D (rxn38691_c), EC 2.7.1.35
   Pyridoxal + ATP ⇌ Pyridoxal phosphate + ADP + H+  (cytosol)
   Genes: dko:I596_2873 or sml:Smlt1997

4. 2.7.1.35 (Plastidal) (rxn38694_c)
   PM + ATP ⇌ Pyridoxamine phosphate + ADP + H+  (cytosol)
   Genes: dko:I596_2873 or sml:Smlt1997

5. 1.4.3.5 (Plastidal) (rxn31960_c)
   H2O + O2 + Pyridoxamine phosphate → NH3 + Pyridoxal phosphate + H2O2  (cytosol)
   Genes: sml:Smlt3616

6. Pyridoxine:oxygen oxidoreductase (deaminating) (rxn01252_c), EC 1.1.3.12, 1.4.3.5
   O2 + Pyridoxol → H2O2 + Pyridoxal  (cytosol)
   Genes: sml:Smlt3616

7. PYRIDOXINE-4-DEHYDROGENASE-RXN (rxn38275_c), EC 1.1.1.65
   NADP + Pyridoxol ⇌ NADPH + H+ + Pyridoxal  (cytosol)
   Genes: bur:Bcep18194_B2855 or rru:Rru_A1059

8. Pyridoxamine:oxygen oxidoreductase (deaminating) (rxn01251_c), EC 1.4.3.5
   PM + H2O + O2 → NH3 + H2O2 + Pyridoxal  (cytosol)
   Genes: sml:Smlt3616

9. O-Phospho-4-hydroxy-L-threonine:2-oxoglutarate aminotransferase (rxn03445_c), EC 2.6.1.52
   4-(Phosphonooxy)-threonine + 2-Oxoglutarate ⇌ 2-Oxo-3-hydroxy-4-phosphobutanoate + L-Glutamate  (cytosol)
   Genes: buj:BurJV3_2553

10. O-Phospho-4-hydroxy-L-threonine phospho-lyase (adding water) (rxn03446_c), EC 4.2.3.1
   H2O + 4-(Phosphonooxy)-threonine → 4-Hydroxy-L-threonine + Phosphate  (cytosol)
   Genes: cft:CFF04554_1068 or stes:MG068_09370

11. 2-(Acetamidomethylene)Succinate Amidohydrolase (Deaminating, Decarboxylating) (rxn01205_c), EC 3.5.1.29
   2-(Acetamidomethylene)succinate + 2 H2O + H+ → CO2 + NH3 + Acetate + 4-Oxobutanoate  (cytosol)
   Genes: mesp:C1M53_04630

12. NAD-dependent threonine 4-phosphate dehydrogenase (rxn03951_c), EC 1.1.1.262
   NAD + 4-(Phosphonooxy)-threonine ⇌ 2-Amino-3-oxo-4-phosphonooxybutyrate + NADH + H+  (cytosol)
   Genes: sml:Smlt0819 or rhj:HZY79_12550

13. rxn05116 (rxn05116_c)
   H+ + 2-Amino-3-oxo-4-phosphonooxybutyrate → CO2 + 3-Amino-2-oxopropyl phosphate  (cytosol)
   Genes: sml:Smlt0819 or rhj:HZY79_12550

14. pyridoxine 5'-phosphate synthase (rxn04070_c), EC 2.6.99.2
   3-Amino-2-oxopropyl phosphate + 1-deoxy-D-xylulose5-phosphate → 2 H2O + Phosphate + H+ + Pyridoxine phosphate  (cytosol)
   Genes: sml:Smlt0015 or ctt:CtCNB1_0984

Genes: dko:I596_2873, sml:Smlt1997, sml:Smlt0015, ctt:CtCNB1_0984, sml:Smlt3616, buj:BurJV3_2553, cft:CFF04554_1068, stes:MG068_09370, mesp:C1M53_04630, sml:Smlt0819, rhj:HZY79_12550, bur:Bcep18194_B2855, rru:Rru_A1059